blankName (saracardoso/Metabolic_Models): Transport reactions (part 9 of 21)
Organism: Homo sapiens
4034 reactions and 586 genes.

1376. MAR08934
   ATP [cytosol] + H2O [cytosol] + prostaglandin E1 [cytosol] → ADP [cytosol] + H+ [cytosol] + Pi [cytosol] + prostaglandin E1 [extracellular]
   Genes: ABCC4 Closed in the default model.

1377. MAR06191
   HCO3- [cytosol] + prostaglandin E1 [extracellular] + S-glutathionyl-2-4-dinitrobenzene [cytosol] → HCO3- [extracellular] + prostaglandin E1 [cytosol] + S-glutathionyl-2-4-dinitrobenzene [extracellular]
   Genes: SLCO1B1
   Evidence: PMID 14579113, 11076396 Closed in the default model.

1378. MAR06192
   HCO3- [cytosol] + prostaglandin E1 [extracellular] + S-glutathionyl-ethacrynic acid [cytosol] → HCO3- [extracellular] + prostaglandin E1 [cytosol] + S-glutathionyl-ethacrynic acid [extracellular]
   Genes: SLCO1B1
   Evidence: PMID 14579113, 11076396 Closed in the default model.

1379. MAR06233
   GSH [cytosol] + HCO3- [cytosol] + prostaglandin E1 [extracellular] → GSH [extracellular] + HCO3- [extracellular] + prostaglandin E1 [cytosol]
   Genes: SLCO2A1
   Evidence: PMID 11076394, 11076396, 14579113 Closed in the default model.

1380. MAR06268
   prostaglandin E1 [extracellular] → prostaglandin E1 [cytosol]
   Genes: SLCO2A1 or SLCO3A1
   Evidence: PMID 12883891, 12856180, 11023036, 1554704, 18021224, 4553030, 793184, 8725559, 8781017, 12739169

1381. MAR08933
   HCO3- [cytosol] + prostaglandin E1 [extracellular] → HCO3- [extracellular] + prostaglandin E1 [cytosol]
   Genes: SLCO2A1 Closed in the default model.

1382. MAR06202
   glutathionyl-leukotriene C4 [cytosol] + HCO3- [cytosol] + prostaglandin F2beta [extracellular] → glutathionyl-leukotriene C4 [extracellular] + HCO3- [extracellular] + prostaglandin F2beta [cytosol]
   Genes: SLCO1B1
   Evidence: PMID 14579113, 11076396 Closed in the default model.

1383. MAR06271
   prostaglandin F2beta [cytosol] → prostaglandin F2beta [extracellular]
   Genes: SLC22A10
   Evidence: PMID 12883891, 12856180, 11023036, 1554704, 18021224, 4553030, 793184, 8725559, 8781017, 12739169 Closed in the default model.

1384. MAR06203
   HCO3- [cytosol] + prostaglandin F2beta [extracellular] + S-glutathionyl-2-4-dinitrobenzene [cytosol] → HCO3- [extracellular] + prostaglandin F2beta [cytosol] + S-glutathionyl-2-4-dinitrobenzene [extracellular]
   Genes: SLCO1B1
   Evidence: PMID 14579113, 11076396 Closed in the default model.

1385. MAR06204
   HCO3- [cytosol] + prostaglandin F2beta [extracellular] + S-glutathionyl-ethacrynic acid [cytosol] → HCO3- [extracellular] + prostaglandin F2beta [cytosol] + S-glutathionyl-ethacrynic acid [extracellular]
   Genes: SLCO1B1
   Evidence: PMID 14579113, 11076396 Closed in the default model.

1386. MAR06237
   GSH [cytosol] + HCO3- [cytosol] + prostaglandin F2beta [extracellular] → GSH [extracellular] + HCO3- [extracellular] + prostaglandin F2beta [cytosol]
   Genes: SLCO2A1
   Evidence: PMID 11076394, 11076396, 14579113 Closed in the default model.

1387. MAR06205
   glutathionyl-leukotriene C4 [cytosol] + HCO3- [cytosol] + prostaglandin G2 [extracellular] → glutathionyl-leukotriene C4 [extracellular] + HCO3- [extracellular] + prostaglandin G2 [cytosol]
   Genes: SLCO1B1
   Evidence: PMID 14579113, 11076396 Closed in the default model.

1388. MAR06272
   prostaglandin G2 [cytosol] → prostaglandin G2 [extracellular]
   Genes: SLC22A10
   Evidence: PMID 12883891, 12856180, 11023036, 1554704, 18021224, 4553030, 793184, 8725559, 8781017, 12739169 Closed in the default model.

1389. MAR06206
   HCO3- [cytosol] + prostaglandin G2 [extracellular] + S-glutathionyl-2-4-dinitrobenzene [cytosol] → HCO3- [extracellular] + prostaglandin G2 [cytosol] + S-glutathionyl-2-4-dinitrobenzene [extracellular]
   Genes: SLCO1B1
   Evidence: PMID 14579113, 11076396 Closed in the default model.

1390. MAR01306
   prostaglandin G2 [cytosol] → prostaglandin G2 [endoplasmic reticulum] Closed in the default model.

1391. MAR06207
   HCO3- [cytosol] + prostaglandin G2 [extracellular] + S-glutathionyl-ethacrynic acid [cytosol] → HCO3- [extracellular] + prostaglandin G2 [cytosol] + S-glutathionyl-ethacrynic acid [extracellular]
   Genes: SLCO1B1
   Evidence: PMID 14579113, 11076396 Closed in the default model.

1392. MAR06238
   GSH [cytosol] + HCO3- [cytosol] + prostaglandin G2 [extracellular] → GSH [extracellular] + HCO3- [extracellular] + prostaglandin G2 [cytosol]
   Genes: SLCO2A1
   Evidence: PMID 11076394, 11076396, 14579113 Closed in the default model.

1393. MAR06208
   glutathionyl-leukotriene C4 [cytosol] + HCO3- [cytosol] + prostaglandin H2 [extracellular] → glutathionyl-leukotriene C4 [extracellular] + HCO3- [extracellular] + prostaglandin H2 [cytosol]
   Genes: SLCO1B1
   Evidence: PMID 14579113, 11076396 Closed in the default model.

1394. MAR06273
   prostaglandin H2 [cytosol] → prostaglandin H2 [extracellular]
   Genes: SLC22A10
   Evidence: PMID 12883891, 12856180, 11023036, 1554704, 18021224, 4553030, 793184, 8725559, 8781017, 12739169 Closed in the default model.

1395. MAR06209
   HCO3- [cytosol] + prostaglandin H2 [extracellular] + S-glutathionyl-2-4-dinitrobenzene [cytosol] → HCO3- [extracellular] + prostaglandin H2 [cytosol] + S-glutathionyl-2-4-dinitrobenzene [extracellular]
   Genes: SLCO1B1
   Evidence: PMID 14579113, 11076396 Closed in the default model.

1396. MAR01311
   prostaglandin H2 [cytosol] → prostaglandin H2 [endoplasmic reticulum] Closed in the default model.

1397. MAR06210
   HCO3- [cytosol] + prostaglandin H2 [extracellular] + S-glutathionyl-ethacrynic acid [cytosol] → HCO3- [extracellular] + prostaglandin H2 [cytosol] + S-glutathionyl-ethacrynic acid [extracellular]
   Genes: SLCO1B1
   Evidence: PMID 14579113, 11076396 Closed in the default model.

1398. MAR06239
   GSH [cytosol] + HCO3- [cytosol] + prostaglandin H2 [extracellular] → GSH [extracellular] + HCO3- [extracellular] + prostaglandin H2 [cytosol]
   Genes: SLCO2A1
   Evidence: PMID 11076394, 11076396, 14579113 Closed in the default model.

1399. MAR08936
   HCO3- [cytosol] + prostaglandin H2 [extracellular] → HCO3- [extracellular] + prostaglandin H2 [cytosol]
   Genes: SLCO2A1 Closed in the default model.

1400. MAR06211
   glutathionyl-leukotriene C4 [cytosol] + HCO3- [cytosol] + prostaglandin I2 [extracellular] → glutathionyl-leukotriene C4 [extracellular] + HCO3- [extracellular] + prostaglandin I2 [cytosol]
   Genes: SLCO1B1
   Evidence: PMID 14579113, 11076396 Closed in the default model.

1401. MAR06274
   prostaglandin I2 [cytosol] → prostaglandin I2 [extracellular]
   Genes: SLC22A10
   Evidence: PMID 12883891, 12856180, 11023036, 1554704, 18021224, 4553030, 793184, 8725559, 8781017, 12739169 Closed in the default model.

1402. MAR06212
   HCO3- [cytosol] + prostaglandin I2 [extracellular] + S-glutathionyl-2-4-dinitrobenzene [cytosol] → HCO3- [extracellular] + prostaglandin I2 [cytosol] + S-glutathionyl-2-4-dinitrobenzene [extracellular]
   Genes: SLCO1B1
   Evidence: PMID 14579113, 11076396 Closed in the default model.

1403. MAR01309
   prostaglandin I2 [cytosol] → prostaglandin I2 [endoplasmic reticulum] Closed in the default model.

1404. Formation of Prostaglandin I2 (MAR10395)
   prostaglandin I2 → 15-Keto-Prostaglandin F2A  (cytosol)
   Evidence: PMID 21962087 Closed in the default model.

1405. MAR06213
   HCO3- [cytosol] + prostaglandin I2 [extracellular] + S-glutathionyl-ethacrynic acid [cytosol] → HCO3- [extracellular] + prostaglandin I2 [cytosol] + S-glutathionyl-ethacrynic acid [extracellular]
   Genes: SLCO1B1
   Evidence: PMID 14579113, 11076396 Closed in the default model.

1406. MAR06240
   GSH [cytosol] + HCO3- [cytosol] + prostaglandin I2 [extracellular] → GSH [extracellular] + HCO3- [extracellular] + prostaglandin I2 [cytosol]
   Genes: SLCO2A1
   Evidence: PMID 11076394, 11076396, 14579113 Closed in the default model.

1407. MAR08937
   HCO3- [cytosol] + prostaglandin I2 [extracellular] → HCO3- [extracellular] + prostaglandin I2 [cytosol] Closed in the default model.

1408. Resistance-Nodulation-Cell Division (Rnd) Tcdb:2.A.60.1.14 (MAR02390)
   glutathionyl-leukotriene C4 [cytosol] + HCO3- [cytosol] + Chenodeoxycholate [extracellular] → glutathionyl-leukotriene C4 [extracellular] + HCO3- [extracellular] + Chenodeoxycholate [cytosol]
   Genes: SLCO1A2
   Evidence: PMID 11076394, 11076396, 14579113

1409. ATP-Binding Cassette (ABC) Tcdb:3.A.1.208.2 (MAR02276)
   ATP [cytosol] + H2O [cytosol] + Chenodeoxycholate [cytosol] → ADP [cytosol] + H+ [cytosol] + Pi [cytosol] + Chenodeoxycholate [extracellular]
   Genes: ABCC2
   Evidence: PMID 14716480, 15209530, 15297262 Closed in the default model.

1410. Glycoside-Pentoside-Hexuronide (Gph):Cation Symporter Tcdb:2.A.28.1.1 (MAR02384)
   2 Na+ [extracellular] + Chenodeoxycholate [extracellular] → 2 Na+ [cytosol] + Chenodeoxycholate [cytosol]
   Genes: SLC10A1
   Evidence: PMID 11076396, 11819755, 17404808, 6384004 Closed in the default model.

1411. Facilitated Diffusion (MAR02277)
   Chenodeoxycholate [cytosol] → Chenodeoxycholate [endoplasmic reticulum]
   Evidence: PMID 15975683 Closed in the default model.

1412. Formation of Sulfochenodeoxycholate (MAR10447)
   PAPS + Chenodeoxycholate → H+ + PAP + sulfochenodeoxycholate  (cytosol)
   Genes: SULT2A1
   Evidence: PMID 19131563, 16949895

1413. Resistance-Nodulation-Cell Division (Rnd) Tcdb:2.A.60.1.14 (MAR02392)
   HCO3- [cytosol] + S-glutathionyl-2-4-dinitrobenzene [cytosol] + Chenodeoxycholate [extracellular] → HCO3- [extracellular] + S-glutathionyl-2-4-dinitrobenzene [extracellular] + Chenodeoxycholate [cytosol]
   Genes: SLCO1A2
   Evidence: PMID 11076394, 11076396, 14579113 Closed in the default model.

1414. Resistance-Nodulation-Cell Division (Rnd) Tcdb:2.A.60.1.14 (MAR02394)
   HCO3- [cytosol] + S-glutathionyl-ethacrynic acid [cytosol] + Chenodeoxycholate [extracellular] → HCO3- [extracellular] + S-glutathionyl-ethacrynic acid [extracellular] + Chenodeoxycholate [cytosol]
   Genes: SLCO1A2
   Evidence: PMID 11076394, 11076396, 14579113 Closed in the default model.

1415. Resistance-Nodulation-Cell Division (Rnd) Tcdb:2.A.60.1.5 (MAR02396)
   glutathionyl-leukotriene C4 [cytosol] + HCO3- [cytosol] + 10-HETE [extracellular] → 10-HETE [cytosol] + glutathionyl-leukotriene C4 [extracellular] + HCO3- [extracellular]
   Genes: SLCO1B1
   Evidence: PMID 11076396, 14579113 Closed in the default model.

1416. Transport of W-Hydroxyl Arachidonic Acid, Active Transport (MAR10409)
   10-HETE [cytosol] + ATP [cytosol] + H2O [cytosol] → ADP [cytosol] + H+ [cytosol] + Pi [cytosol] + 10-HETE [extracellular]
   Evidence: PMID 24653705, 9831619, 5555776, 23104810 Closed in the default model.

1417. Resistance-Nodulation-Cell Division (Rnd) Tcdb:2.A.60.1.5 (MAR02398)
   HCO3- [cytosol] + S-glutathionyl-2-4-dinitrobenzene [cytosol] + 10-HETE [extracellular] → 10-HETE [cytosol] + HCO3- [extracellular] + S-glutathionyl-2-4-dinitrobenzene [extracellular]
   Genes: SLCO1B1
   Evidence: PMID 11076396, 14579113 Closed in the default model.

1418. Transport of W-Hydroxyl Arachidonic Acid, Diffusion (MAR10410)
   10-HETE [cytosol] → 10-HETE [extracellular] Closed in the default model.

1419. Resistance-Nodulation-Cell Division (Rnd) Tcdb:2.A.60.1.5 (MAR02400)
   HCO3- [cytosol] + S-glutathionyl-ethacrynic acid [cytosol] + 10-HETE [extracellular] → 10-HETE [cytosol] + HCO3- [extracellular] + S-glutathionyl-ethacrynic acid [extracellular]
   Genes: SLCO1B1
   Evidence: PMID 11076396, 14579113 Closed in the default model.

1420. Resistance-Nodulation-Cell Division (Rnd) Tcdb:2.A.60.1.2 (MAR02402)
   GSH [cytosol] + HCO3- [cytosol] + 10-HETE [extracellular] → 10-HETE [cytosol] + GSH [extracellular] + HCO3- [extracellular]
   Genes: SLCO2A1
   Evidence: PMID 11076394, 11076396, 14579113 Closed in the default model.

1421. Organic Anion Transporter 5 Utilized Transport (MAR02404)
   10-HETE [extracellular] → 10-HETE [cytosol]
   Genes: SLC22A10
   Evidence: PMID 11023036, 12739169, 12856180, 12883891, 1554704, 18021224, 4553030, 793184, 8725559, 8781017 Closed in the default model.

1422. MAR04865
   malate [cytosol] + Pi [mitochondria] → malate [mitochondria] + Pi [cytosol]
   Genes: SLC25A10
   Evidence: PMID 14598172, 10585886, 4424886, 4441366, 5099217, 8329439

1423. MAR03949
   malate [mitochondria] + OAA [cytosol] → malate [cytosol] + OAA [mitochondria] Closed in the default model.

1424. MAR04867
   malate [cytosol] + sulfate [mitochondria] → malate [mitochondria] + sulfate [cytosol]
   Genes: SLC25A10
   Evidence: PMID 14598172, 10585886, 4424886, 4441366, 5099217, 8329439 Closed in the default model.

1425. MAR04868
   malate [cytosol] + sulfite [mitochondria] → malate [mitochondria] + sulfite [cytosol]
   Genes: SLC25A10
   Evidence: PMID 14598172, 10585886, 4424886, 4441366, 5099217, 8329439 Closed in the default model.

1426. MAR06522
   malate [cytosol] + thiosulfate [mitochondria] → malate [mitochondria] + thiosulfate [cytosol]
   Genes: SLC25A10 Closed in the default model.

1427. Transport Reaction for Malate (MAR08980)
   malate [peroxisome] ⇌ malate [cytosol]
   Evidence: PMID 17173541

1428. Transport of L-Malate (MAR09030)
   malate [extracellular] ⇌ malate [cytosol]

1429. MAR04862
   Pi [mitochondria] + succinate [cytosol] → Pi [cytosol] + succinate [mitochondria]
   Genes: SLC25A10
   Evidence: PMID 14598172, 10585886, 4424886, 4441366, 5099217, 8329439 Closed in the default model.

1430. MAR04863
   succinate [cytosol] + sulfate [mitochondria] → succinate [mitochondria] + sulfate [cytosol]
   Genes: SLC25A10
   Evidence: PMID 14598172, 10585886, 4424886, 4441366, 5099217, 8329439 Closed in the default model.

1431. MAR04864
   succinate [cytosol] + sulfite [mitochondria] → succinate [mitochondria] + sulfite [cytosol]
   Genes: SLC25A10
   Evidence: PMID 14598172, 10585886, 4424886, 4441366, 5099217, 8329439 Closed in the default model.

1432. MAR06987
   succinate [cytosol] ⇌ succinate [peroxisome]

1433. MAR04977
   acetoacetate [cytosol] + H+ [cytosol] → acetoacetate [mitochondria] + H+ [mitochondria]
   Genes: SLC16A1
   Evidence: PMID 12739169, 18305372

1434. Acetoacetate Intracellular Transport Unknown Mechanism (MAR00056), EC 2.3.1.16
   acetoacetate [cytosol] → acetoacetate [peroxisome] Closed in the default model.

1435. Pyruvate Transport by Smct1 (MAR09902)
   Na+ [extracellular] + pyruvate [extracellular] → Na+ [cytosol] + pyruvate [cytosol]
   Genes: SLC5A8 Closed in the default model.

1436. MAR05016
   (R)-3-hydroxybutanoate [cytosol] + H+ [cytosol] → (R)-3-hydroxybutanoate [mitochondria] + H+ [mitochondria]
   Genes: SLC16A1
   Evidence: PMID 12739169, 18305372

1437. MAR05015
   (R)-3-hydroxybutanoate [mitochondria] + H+ [inner mitochondria] → (R)-3-hydroxybutanoate [cytosol] + H+ [mitochondria]

1438. Transport of L-2-Aminoadipate (MAR09832)
   L-2-aminoadipate [extracellular] ⇌ L-2-aminoadipate [cytosol]

1439. MAR05442
   ATP [cytosol] + GSH [cytosol] + H2O [cytosol] → ADP [cytosol] + GSH [extracellular] + H+ [cytosol] + Pi [cytosol]
   Genes: ABCC5 Closed in the default model.

1440. MAR06231
   GSH [cytosol] + HCO3- [cytosol] + prostaglandin D2 [extracellular] → GSH [extracellular] + HCO3- [extracellular] + prostaglandin D2 [cytosol]
   Genes: SLCO2A1
   Evidence: PMID 11076394, 11076396, 14579113 Closed in the default model.

1441. MAR06236
   GSH [cytosol] + HCO3- [cytosol] + prostaglandin F2alpha [extracellular] → GSH [extracellular] + HCO3- [extracellular] + prostaglandin F2alpha [cytosol]
   Genes: SLCO2A1
   Evidence: PMID 11076394, 11076396, 14579113 Closed in the default model.

1442. MAR04940
   GSH [cytosol] + Pi [mitochondria] → GSH [mitochondria] + Pi [cytosol]
   Genes: SLC25A10
   Evidence: PMID 15845418, 16600197, 9639574 Closed in the default model.

1443. MAR09014
   GSH [cytosol] → GSH [peroxisome]

1444. MAR01035
   GSH [cytosol] ⇌ GSH [endoplasmic reticulum]

1445. Utilized Transport (MAR02382), EC 1.8.1.9
   GSH [cytosol] → GSH [extracellular]
   Evidence: PMID 15845416 Closed in the default model.

1446. MAR08660
   cholate [extracellular] + 2 Na+ [extracellular] → cholate [cytosol] + 2 Na+ [cytosol]
   Genes: SLC10A1 or SLC10A2 Closed in the default model.

1447. MAR01666, EC 6.2.1.7
   cholate [mitochondria] → cholate [cytosol]
   Genes: SLC27A5 or SLC27A2
   Evidence: PMID 12543708

1448. MAR01679
   5beta-cholestane-3alpha,7alpha-diol [cytosol] → 5beta-cholestane-3alpha,7alpha-diol [mitochondria]
   Evidence: PMID 12543708 Closed in the default model.

1449. MAR01694, EC 2.3.1.176, 2.3.1.16
   3alpha,7alpha-dihydroxy-5beta-cholestanate [cytosol] → 3alpha,7alpha-dihydroxy-5beta-cholestanate [mitochondria]
   Genes: ACAA1 or HADHB or MYO5B or ACAA2
   Evidence: PMID 12543708 Closed in the default model.

1450. Lipid, Flip-Flop Intracellular Transport (MAR00221), EC 4.1.1.34
   3alpha,7alpha-dihydroxy-5beta-cholestanate [mitochondria] → 3alpha,7alpha-dihydroxy-5beta-cholestanate [peroxisome]
   Evidence: PMID 12840657 Closed in the default model.

1451. MAR01695
   3alpha,7alpha-dihydroxy-5beta-cholestanate [cytosol] ⇌ 3alpha,7alpha-dihydroxy-5beta-cholestanate [endoplasmic reticulum]
   Evidence: PMID 12543708

1452. MAR01696
   3alpha,7alpha-dihydroxy-5beta-cholestanate [cytosol] + ATP [cytosol] + H2O [cytosol] → 3alpha,7alpha-dihydroxy-5beta-cholestanate [peroxisome] + ADP [cytosol] + H+ [cytosol] + Pi [cytosol]
   Genes: ABCD3
   Evidence: PMID 17173541

1453. MAR01701
   25(R)DHCA-CoA [cytosol] ⇌ 25(R)DHCA-CoA [peroxisome]
   Evidence: PMID 12543708

1454. MAR01702
   25(R)DHCA-CoA [endoplasmic reticulum] + 2 ATP [endoplasmic reticulum] + 2 H2O [endoplasmic reticulum] → 25(R)DHCA-CoA [peroxisome] + 2 ADP [endoplasmic reticulum] + 2 H+ [endoplasmic reticulum] + 2 Pi [endoplasmic reticulum]
   Evidence: PMID 12543708, 17034878 Closed in the default model.

1455. MAR01717
   chenodeoxycholoyl-CoA [cytosol] ⇌ chenodeoxycholoyl-CoA [peroxisome]
   Evidence: PMID 10884298, 6469982

1456. MAR01725
   chenodeoxycholoyl-CoA [cytosol] ⇌ chenodeoxycholoyl-CoA [endoplasmic reticulum]
   Evidence: PMID 10884298, 6469982

1457. MAR01744
   5beta-cholestan-3alpha,7alpha,12alpha,24(S)-tetrol [cytosol] → 5beta-cholestan-3alpha,7alpha,12alpha,24(S)-tetrol [mitochondria]
   Evidence: PMID 12543708

1458. MAR01745
   5beta-cholestan-3alpha,7alpha,24(S)-triol [cytosol] → 5beta-cholestan-3alpha,7alpha,24(S)-triol [mitochondria]
   Evidence: PMID 12543708

1459. MAR01752
   tetraHCA [mitochondria] → tetraHCA [cytosol]
   Evidence: PMID 12543708

1460. MAR01753
   3,7,24THCA [mitochondria] → 3,7,24THCA [cytosol]
   Evidence: PMID 12543708

1461. MAR01758
   25(R)TetraHCA-CoA [cytosol] → 25(R)TetraHCA-CoA [peroxisome]
   Evidence: PMID 12543708

1462. MAR01759
   3,7,24THCA-CoA [cytosol] → 3,7,24THCA-CoA [peroxisome]
   Evidence: PMID 12543708

1463. MAR01764
   27-hydroxycholesterol [cytosol] → 27-hydroxycholesterol [mitochondria] Closed in the default model.

1464. MAR01772
   5beta-cholestane-3alpha,7alpha,12alpha,26-tetrol [cytosol] → 5beta-cholestane-3alpha,7alpha,12alpha,26-tetrol [mitochondria]
   Evidence: PMID 12543708 Closed in the default model.

1465. MAR01774
   5beta-cholestane-3alpha,7alpha,26-triol [cytosol] → 5beta-cholestane-3alpha,7alpha,26-triol [mitochondria]
   Evidence: PMID 12543708 Closed in the default model.

1466. MAR01854
   chenodiol [cytosol] ⇌ chenodiol [endoplasmic reticulum]
   Evidence: PMID 15975683

1467. MAR01857
   2 ATP [peroxisome] + 2 H2O [peroxisome] + taurocholate [peroxisome] → 2 ADP [peroxisome] + 2 H+ [peroxisome] + 2 Pi [peroxisome] + taurocholate [extracellular]
   Evidence: PMID 12663868, 14716480, 15209530, 15297262, 1599411, 17416343, 9068608 Closed in the default model.

1468. MAR01855
   Na+ [extracellular] + taurocholate [extracellular] → Na+ [cytosol] + taurocholate [cytosol]
   Genes: SLC10A1
   Evidence: PMID 6469982 Closed in the default model.

1469. Bile Acid Intracellular Transport (MAR01731), EC 6.2.1.5
   taurocholate [extracellular] → taurocholate [cytosol] Closed in the default model.

1470. Bile Acid Transport by ABCa8 (MAR09906)
   ATP [cytosol] + H2O [cytosol] + taurocholate [extracellular] → ADP [cytosol] + H+ [cytosol] + Pi [cytosol] + taurocholate [cytosol]
   Genes: ABCA8 Closed in the default model.

1471. MAR01861
   2 ATP [peroxisome] + 2 H2O [peroxisome] + taurochenodeoxycholate [peroxisome] → 2 ADP [peroxisome] + 2 H+ [peroxisome] + 2 Pi [peroxisome] + taurochenodeoxycholate [extracellular]
   Evidence: PMID 15297262, 17416343 Closed in the default model.

1472. Bile Acid Intracellular Transport (MAR01733), EC 4.2.1.17
   taurochenodeoxycholate [extracellular] → taurochenodeoxycholate [cytosol] Closed in the default model.

1473. MAR04271, EC 1.6.1.1, 1.6.1.2
   NADH [mitochondria] + NADP+ [mitochondria] + H+ [inner mitochondria] → H+ [mitochondria] + NAD+ [mitochondria] + NADPH [mitochondria]
   Genes: NNT
   Evidence: PMID 10216162, 12223207

1474. MAR00004
   1-acylglycerol-chylomicron pool [extracellular] → 1-acylglycerol-chylomicron pool [cytosol] Closed in the default model.

1475. MAR00015
   NEFA blood pool in → 0.0048 (10Z)-heptadecenoic acid + 0.0016 (11Z,14Z)-eicosadienoic acid + 0.0016 (11Z,14Z,17Z)-eicosatrienoic acid + 0.0001 (13Z)-eicosenoic acid + 0.0001 (13Z)-octadecenoic acid + 0.0001 (13Z,16Z)-docosadienoic acid + 0.0001 (4Z,7Z,10Z,13Z,16Z)-DPA + 0.0001 (6Z,9Z)-octadecadienoic acid + 0.0001 (6Z,9Z,12Z,15Z,18Z)-TPA + 0.0001 (6Z,9Z,12Z,15Z,18Z,21Z)-THA + 0.0001 (7Z)-octadecenoic acid + 0.0001 (7Z)-tetradecenoic acid + 0.0001 (9E)-tetradecenoic acid + 0.0001 (9Z,12Z,15Z,18Z)-TTA + 0.0001 (9Z,12Z,15Z,18Z,21Z)-TPA + 0.0001 10,13,16,19-docosatetraenoic acid + 0.0001 10,13,16-docosatriynoic acid + 0.0001 12,15,18,21-tetracosatetraenoic acid + 0.0001 13,16,19-docosatrienoic acid + 0.0001 7-palmitoleic acid + 0.0001 8,11-eicosadienoic acid + 0.0001 9-eicosenoic acid + 0.0001 9-heptadecylenic acid + 0.0017 adrenic acid + 0.0137 arachidonate + 0.0007 behenic acid + 0.0005 cerotic acid + 0.0001 cis-cetoleic acid + 0.0002 cis-erucic acid + 0.0001 cis-gondoic acid + 0.0001 cis-vaccenic acid + 0.0046 DHA + 0.0025 dihomo-gamma-linolenate + 0.0019 DPA + 0.0011 eicosanoate + 0.0001 elaidate + 0.002 EPA + 0.0048 gamma-linolenate + 0.0001 henicosanoic acid + 0.0034 lauric acid + 0.0012 lignocerate + 0.071 linoleate + 0.0005 linolenate + 0.0056 margaric acid + 0.0005 mead acid + 0.0283 myristic acid + 0.0003 nervonic acid + 0.0001 nonadecylic acid + 0.3746 oleate + 0.0001 omega-3-arachidonic acid + 0.2949 palmitate + 0.0686 palmitolate + 0.003 pentadecylic acid + 0.0001 physeteric acid + 0.1031 stearate + 0.0001 stearidonic acid + 0.0002 tricosanoic acid + 0.0001 tridecylic acid + 0.0001 ximenic acid  (extracellular) Closed in the default model.

1476. MAR00240
   (10Z)-heptadecenoic acid [extracellular] → (10Z)-heptadecenoic acid [cytosol]
   Genes: SLC27A6 or FABP3 or SLC27A1 or CD36 or SLC27A3 or FABP2 or FABP1 or FABP7 or FABP5 or SLC27A4 or FABP6 or FABP4 or FABP12 or FABP9 Closed in the default model.

1477. MAR00243
   (10Z)-heptadecenoic acid [cytosol] + ATP [cytosol] + H2O [cytosol] → (10Z)-heptadecenoic acid [extracellular] + ADP [cytosol] + H+ [cytosol] + Pi [cytosol]
   Genes: ABCA1

1478. MAR00428
   (11Z,14Z)-eicosadienoic acid [extracellular] → (11Z,14Z)-eicosadienoic acid [cytosol]
   Genes: SLC27A6 or FABP3 or SLC27A1 or CD36 or SLC27A3 or FABP2 or FABP1 or FABP7 or FABP5 or SLC27A4 or FABP6 or FABP4 or FABP12 or FABP9

1479. MAR00431
   (11Z,14Z)-eicosadienoic acid [cytosol] + ATP [cytosol] + H2O [cytosol] → (11Z,14Z)-eicosadienoic acid [extracellular] + ADP [cytosol] + H+ [cytosol] + Pi [cytosol]
   Genes: ABCA1 Closed in the default model.

1480. MAR00380
   (11Z,14Z,17Z)-eicosatrienoic acid [extracellular] → (11Z,14Z,17Z)-eicosatrienoic acid [cytosol]
   Genes: SLC27A6 or FABP3 or SLC27A1 or CD36 or SLC27A3 or FABP2 or FABP1 or FABP7 or FABP5 or SLC27A4 or FABP6 or FABP4 or FABP12 or FABP9

1481. MAR00383
   (11Z,14Z,17Z)-eicosatrienoic acid [cytosol] + ATP [cytosol] + H2O [cytosol] → (11Z,14Z,17Z)-eicosatrienoic acid [extracellular] + ADP [cytosol] + H+ [cytosol] + Pi [cytosol]
   Genes: ABCA1 Closed in the default model.

1482. MAR00288
   (13Z)-eicosenoic acid [extracellular] → (13Z)-eicosenoic acid [cytosol]
   Genes: SLC27A6 or FABP3 or SLC27A1 or CD36 or SLC27A3 or FABP2 or FABP1 or FABP7 or FABP5 or SLC27A4 or FABP6 or FABP4 or FABP12 or FABP9

1483. MAR00291
   (13Z)-eicosenoic acid [cytosol] + ATP [cytosol] + H2O [cytosol] → (13Z)-eicosenoic acid [extracellular] + ADP [cytosol] + H+ [cytosol] + Pi [cytosol]
   Genes: ABCA1 Closed in the default model.

1484. MAR00254
   (13Z)-octadecenoic acid [extracellular] → (13Z)-octadecenoic acid [cytosol]
   Genes: SLC27A6 or FABP3 or SLC27A1 or CD36 or SLC27A3 or FABP2 or FABP1 or FABP7 or FABP5 or SLC27A4 or FABP6 or FABP4 or FABP12 or FABP9 Closed in the default model.

1485. MAR00257
   (13Z)-octadecenoic acid [cytosol] + ATP [cytosol] + H2O [cytosol] → (13Z)-octadecenoic acid [extracellular] + ADP [cytosol] + H+ [cytosol] + Pi [cytosol]
   Genes: ABCA1 Closed in the default model.

1486. MAR00432
   (13Z,16Z)-docosadienoic acid [extracellular] → (13Z,16Z)-docosadienoic acid [cytosol]
   Genes: SLC27A6 or FABP3 or SLC27A1 or CD36 or SLC27A3 or FABP2 or FABP1 or FABP7 or FABP5 or SLC27A4 or FABP6 or FABP4 or FABP12 or FABP9 Closed in the default model.

1487. MAR00435
   (13Z,16Z)-docosadienoic acid [cytosol] + ATP [cytosol] + H2O [cytosol] → (13Z,16Z)-docosadienoic acid [extracellular] + ADP [cytosol] + H+ [cytosol] + Pi [cytosol]
   Genes: ABCA1

1488. MAR00424
   (4Z,7Z,10Z,13Z,16Z)-DPA [extracellular] → (4Z,7Z,10Z,13Z,16Z)-DPA [cytosol]
   Genes: SLC27A6 or FABP3 or SLC27A1 or CD36 or SLC27A3 or FABP2 or FABP1 or FABP7 or FABP5 or SLC27A4 or FABP6 or FABP4 or FABP12 or FABP9 Closed in the default model.

1489. MAR00427
   (4Z,7Z,10Z,13Z,16Z)-DPA [cytosol] + ATP [cytosol] + H2O [cytosol] → (4Z,7Z,10Z,13Z,16Z)-DPA [extracellular] + ADP [cytosol] + H+ [cytosol] + Pi [cytosol]
   Genes: ABCA1 Closed in the default model.

1490. MAR00274
   (6Z,9Z)-octadecadienoic acid [extracellular] → (6Z,9Z)-octadecadienoic acid [cytosol]
   Genes: SLC27A6 or FABP3 or SLC27A1 or CD36 or SLC27A3 or FABP2 or FABP1 or FABP7 or FABP5 or SLC27A4 or FABP6 or FABP4 or FABP12 or FABP9 Closed in the default model.

1491. MAR00277
   (6Z,9Z)-octadecadienoic acid [cytosol] + ATP [cytosol] + H2O [cytosol] → (6Z,9Z)-octadecadienoic acid [extracellular] + ADP [cytosol] + H+ [cytosol] + Pi [cytosol]
   Genes: ABCA1 Closed in the default model.

1492. MAR00420
   (6Z,9Z,12Z,15Z,18Z)-TPA [extracellular] → (6Z,9Z,12Z,15Z,18Z)-TPA [cytosol]
   Genes: SLC27A6 or FABP3 or SLC27A1 or CD36 or SLC27A3 or FABP2 or FABP1 or FABP7 or FABP5 or SLC27A4 or FABP6 or FABP4 or FABP12 or FABP9 Closed in the default model.

1493. MAR00423
   (6Z,9Z,12Z,15Z,18Z)-TPA [cytosol] + ATP [cytosol] + H2O [cytosol] → (6Z,9Z,12Z,15Z,18Z)-TPA [extracellular] + ADP [cytosol] + H+ [cytosol] + Pi [cytosol]
   Genes: ABCA1 Closed in the default model.

1494. MAR00372
   (6Z,9Z,12Z,15Z,18Z,21Z)-THA [extracellular] → (6Z,9Z,12Z,15Z,18Z,21Z)-THA [cytosol]
   Genes: SLC27A6 or FABP3 or SLC27A1 or CD36 or SLC27A3 or FABP2 or FABP1 or FABP7 or FABP5 or SLC27A4 or FABP6 or FABP4 or FABP12 or FABP9 Closed in the default model.

1495. MAR00375
   (6Z,9Z,12Z,15Z,18Z,21Z)-THA [cytosol] + ATP [cytosol] + H2O [cytosol] → (6Z,9Z,12Z,15Z,18Z,21Z)-THA [extracellular] + ADP [cytosol] + H+ [cytosol] + Pi [cytosol]
   Genes: ABCA1 Closed in the default model.

1496. MAR00270
   (7Z)-octadecenoic acid [extracellular] → (7Z)-octadecenoic acid [cytosol]
   Genes: SLC27A6 or FABP3 or SLC27A1 or CD36 or SLC27A3 or FABP2 or FABP1 or FABP7 or FABP5 or SLC27A4 or FABP6 or FABP4 or FABP12 or FABP9 Closed in the default model.

1497. MAR00273
   (7Z)-octadecenoic acid [cytosol] + ATP [cytosol] + H2O [cytosol] → (7Z)-octadecenoic acid [extracellular] + ADP [cytosol] + H+ [cytosol] + Pi [cytosol]
   Genes: ABCA1 Closed in the default model.

1498. MAR00203
   (7Z)-tetradecenoic acid [extracellular] → (7Z)-tetradecenoic acid [cytosol]
   Genes: SLC27A6 or FABP3 or SLC27A1 or CD36 or SLC27A3 or FABP2 or FABP1 or FABP7 or FABP5 or SLC27A4 or FABP6 or FABP4 or FABP12 or FABP9 Closed in the default model.

1499. MAR00207
   (7Z)-tetradecenoic acid [cytosol] + ATP [cytosol] + H2O [cytosol] → (7Z)-tetradecenoic acid [extracellular] + ADP [cytosol] + H+ [cytosol] + Pi [cytosol]
   Genes: ABCA1 Closed in the default model.

1500. MAR00199
   (9E)-tetradecenoic acid [extracellular] → (9E)-tetradecenoic acid [cytosol]
   Genes: SLC27A6 or FABP3 or SLC27A1 or CD36 or SLC27A3 or FABP2 or FABP1 or FABP7 or FABP5 or SLC27A4 or FABP6 or FABP4 or FABP12 or FABP9 Closed in the default model.

1501. MAR00202
   (9E)-tetradecenoic acid [cytosol] + ATP [cytosol] + H2O [cytosol] → (9E)-tetradecenoic acid [extracellular] + ADP [cytosol] + H+ [cytosol] + Pi [cytosol]
   Genes: ABCA1 Closed in the default model.

1502. MAR00416
   (9Z,12Z,15Z,18Z)-TTA [extracellular] → (9Z,12Z,15Z,18Z)-TTA [cytosol]
   Genes: SLC27A6 or FABP3 or SLC27A1 or CD36 or SLC27A3 or FABP2 or FABP1 or FABP7 or FABP5 or SLC27A4 or FABP6 or FABP4 or FABP12 or FABP9

1503. MAR00419
   (9Z,12Z,15Z,18Z)-TTA [cytosol] + ATP [cytosol] + H2O [cytosol] → (9Z,12Z,15Z,18Z)-TTA [extracellular] + ADP [cytosol] + H+ [cytosol] + Pi [cytosol]
   Genes: ABCA1 Closed in the default model.

1504. MAR00368
   (9Z,12Z,15Z,18Z,21Z)-TPA [extracellular] → (9Z,12Z,15Z,18Z,21Z)-TPA [cytosol]
   Genes: SLC27A6 or FABP3 or SLC27A1 or CD36 or SLC27A3 or FABP2 or FABP1 or FABP7 or FABP5 or SLC27A4 or FABP6 or FABP4 or FABP12 or FABP9

1505. MAR00371
   (9Z,12Z,15Z,18Z,21Z)-TPA [cytosol] + ATP [cytosol] + H2O [cytosol] → (9Z,12Z,15Z,18Z,21Z)-TPA [extracellular] + ADP [cytosol] + H+ [cytosol] + Pi [cytosol]
   Genes: ABCA1 Closed in the default model.

1506. MAR00388
   10,13,16,19-docosatetraenoic acid [extracellular] → 10,13,16,19-docosatetraenoic acid [cytosol]
   Genes: SLC27A6 or FABP3 or SLC27A1 or CD36 or SLC27A3 or FABP2 or FABP1 or FABP7 or FABP5 or SLC27A4 or FABP6 or FABP4 or FABP12 or FABP9

1507. MAR00391
   10,13,16,19-docosatetraenoic acid [cytosol] + ATP [cytosol] + H2O [cytosol] → 10,13,16,19-docosatetraenoic acid [extracellular] + ADP [cytosol] + H+ [cytosol] + Pi [cytosol]
   Genes: ABCA1 Closed in the default model.

1508. MAR00436
   10,13,16-docosatriynoic acid [extracellular] → 10,13,16-docosatriynoic acid [cytosol]
   Genes: SLC27A6 or FABP3 or SLC27A1 or CD36 or SLC27A3 or FABP2 or FABP1 or FABP7 or FABP5 or SLC27A4 or FABP6 or FABP4 or FABP12 or FABP9 Closed in the default model.

1509. MAR00439
   10,13,16-docosatriynoic acid [cytosol] + ATP [cytosol] + H2O [cytosol] → 10,13,16-docosatriynoic acid [extracellular] + ADP [cytosol] + H+ [cytosol] + Pi [cytosol]
   Genes: ABCA1

1510. MAR00392
   12,15,18,21-tetracosatetraenoic acid [extracellular] → 12,15,18,21-tetracosatetraenoic acid [cytosol]
   Genes: SLC27A6 or FABP3 or SLC27A1 or CD36 or SLC27A3 or FABP2 or FABP1 or FABP7 or FABP5 or SLC27A4 or FABP6 or FABP4 or FABP12 or FABP9 Closed in the default model.

1511. MAR00395
   12,15,18,21-tetracosatetraenoic acid [cytosol] + ATP [cytosol] + H2O [cytosol] → 12,15,18,21-tetracosatetraenoic acid [extracellular] + ADP [cytosol] + H+ [cytosol] + Pi [cytosol]
   Genes: ABCA1

1512. MAR00384
   13,16,19-docosatrienoic acid [extracellular] → 13,16,19-docosatrienoic acid [cytosol]
   Genes: SLC27A6 or FABP3 or SLC27A1 or CD36 or SLC27A3 or FABP2 or FABP1 or FABP7 or FABP5 or SLC27A4 or FABP6 or FABP4 or FABP12 or FABP9 Closed in the default model.

1513. MAR00387
   13,16,19-docosatrienoic acid [cytosol] + ATP [cytosol] + H2O [cytosol] → 13,16,19-docosatrienoic acid [extracellular] + ADP [cytosol] + H+ [cytosol] + Pi [cytosol]
   Genes: ABCA1

1514. MAR00232
   7-palmitoleic acid [extracellular] → 7-palmitoleic acid [cytosol]
   Genes: SLC27A6 or FABP3 or SLC27A1 or CD36 or SLC27A3 or FABP2 or FABP1 or FABP7 or FABP5 or SLC27A4 or FABP6 or FABP4 or FABP12 or FABP9 Closed in the default model.

1515. MAR00235
   7-palmitoleic acid [cytosol] + ATP [cytosol] + H2O [cytosol] → 7-palmitoleic acid [extracellular] + ADP [cytosol] + H+ [cytosol] + Pi [cytosol]
   Genes: ABCA1 Closed in the default model.

1516. MAR00300
   8,11-eicosadienoic acid [extracellular] → 8,11-eicosadienoic acid [cytosol]
   Genes: SLC27A6 or FABP3 or SLC27A1 or CD36 or SLC27A3 or FABP2 or FABP1 or FABP7 or FABP5 or SLC27A4 or FABP6 or FABP4 or FABP12 or FABP9 Closed in the default model.

1517. MAR00303
   8,11-eicosadienoic acid [cytosol] + ATP [cytosol] + H2O [cytosol] → 8,11-eicosadienoic acid [extracellular] + ADP [cytosol] + H+ [cytosol] + Pi [cytosol]
   Genes: ABCA1 Closed in the default model.

1518. MAR00296
   9-eicosenoic acid [extracellular] → 9-eicosenoic acid [cytosol]
   Genes: SLC27A6 or FABP3 or SLC27A1 or CD36 or SLC27A3 or FABP2 or FABP1 or FABP7 or FABP5 or SLC27A4 or FABP6 or FABP4 or FABP12 or FABP9

1519. MAR00299
   9-eicosenoic acid [cytosol] + ATP [cytosol] + H2O [cytosol] → 9-eicosenoic acid [extracellular] + ADP [cytosol] + H+ [cytosol] + Pi [cytosol]
   Genes: ABCA1 Closed in the default model.

1520. MAR00244
   9-heptadecylenic acid [extracellular] → 9-heptadecylenic acid [cytosol]
   Genes: SLC27A6 or FABP3 or SLC27A1 or CD36 or SLC27A3 or FABP2 or FABP1 or FABP7 or FABP5 or SLC27A4 or FABP6 or FABP4 or FABP12 or FABP9 Closed in the default model.

1521. MAR00247
   9-heptadecylenic acid [cytosol] + ATP [cytosol] + H2O [cytosol] → 9-heptadecylenic acid [extracellular] + ADP [cytosol] + H+ [cytosol] + Pi [cytosol]
   Genes: ABCA1 Closed in the default model.

1522. MAR00412
   adrenic acid [extracellular] → adrenic acid [cytosol]
   Genes: SLC27A6 or FABP3 or SLC27A1 or CD36 or SLC27A3 or FABP2 or FABP1 or FABP7 or FABP5 or SLC27A4 or FABP6 or FABP4 or FABP12 or FABP9

1523. MAR00415
   adrenic acid [cytosol] + ATP [cytosol] + H2O [cytosol] → ADP [cytosol] + adrenic acid [extracellular] + H+ [cytosol] + Pi [cytosol]
   Genes: ABCA1 Closed in the default model.

1524. MAR08944, EC 6.2.1.-
   adrenic acid [extracellular] + Na+ [extracellular] → adrenic acid [cytosol] + Na+ [cytosol]
   Genes: SLC27A6 or SLC27A1 or SLC27A3 or SLC27A4 Closed in the default model.

1525. MAR00312
   behenic acid [extracellular] → behenic acid [cytosol]
   Genes: SLC27A6 or FABP3 or SLC27A1 or CD36 or SLC27A3 or FABP2 or FABP1 or FABP7 or FABP5 or SLC27A4 or FABP6 or FABP4 or FABP12 or FABP9

1526. MAR00317
   ATP [cytosol] + behenic acid [cytosol] + H2O [cytosol] → ADP [cytosol] + behenic acid [extracellular] + H+ [cytosol] + Pi [cytosol]
   Genes: ABCA1 Closed in the default model.

1527. MAR00340
   cerotic acid [extracellular] → cerotic acid [cytosol]
   Genes: SLC27A6 or FABP3 or SLC27A1 or CD36 or SLC27A3 or FABP2 or FABP1 or FABP7 or FABP5 or SLC27A4 or FABP6 or FABP4 or FABP12 or FABP9

1528. MAR00343
   ATP [cytosol] + cerotic acid [cytosol] + H2O [cytosol] → ADP [cytosol] + cerotic acid [extracellular] + H+ [cytosol] + Pi [cytosol]
   Genes: ABCA1 Closed in the default model.

1529. MAR00322
   cis-cetoleic acid [extracellular] → cis-cetoleic acid [cytosol]
   Genes: SLC27A6 or FABP3 or SLC27A1 or CD36 or SLC27A3 or FABP2 or FABP1 or FABP7 or FABP5 or SLC27A4 or FABP6 or FABP4 or FABP12 or FABP9 Closed in the default model.

1530. MAR00325
   ATP [cytosol] + cis-cetoleic acid [cytosol] + H2O [cytosol] → ADP [cytosol] + cis-cetoleic acid [extracellular] + H+ [cytosol] + Pi [cytosol]
   Genes: ABCA1

1531. MAR00318
   cis-erucic acid [extracellular] → cis-erucic acid [cytosol]
   Genes: SLC27A6 or FABP3 or SLC27A1 or CD36 or SLC27A3 or FABP2 or FABP1 or FABP7 or FABP5 or SLC27A4 or FABP6 or FABP4 or FABP12 or FABP9

1532. MAR00321
   ATP [cytosol] + cis-erucic acid [cytosol] + H2O [cytosol] → ADP [cytosol] + cis-erucic acid [extracellular] + H+ [cytosol] + Pi [cytosol]
   Genes: ABCA1 Closed in the default model.

1533. MAR00292
   cis-gondoic acid [extracellular] → cis-gondoic acid [cytosol]
   Genes: SLC27A6 or FABP3 or SLC27A1 or CD36 or SLC27A3 or FABP2 or FABP1 or FABP7 or FABP5 or SLC27A4 or FABP6 or FABP4 or FABP12 or FABP9

1534. MAR00295
   ATP [cytosol] + cis-gondoic acid [cytosol] + H2O [cytosol] → ADP [cytosol] + cis-gondoic acid [extracellular] + H+ [cytosol] + Pi [cytosol]
   Genes: ABCA1 Closed in the default model.

1535. Transport of 11-Cis-Eicosenoate, Active (MAR11577)
   ATP [cytosol] + cis-gondoic acid [extracellular] + H2O [cytosol] → ADP [cytosol] + cis-gondoic acid [cytosol] + H+ [cytosol] + Pi [cytosol]
   Genes: SLC27A5 or SLC27A6 or SLC27A1 or SLC27A2 or SLC27A3 or SLC27A4
   Evidence: PMID 16868315, 17901542, 16357361, 17495600 Closed in the default model.

1536. MAR00258
   cis-vaccenic acid [extracellular] → cis-vaccenic acid [cytosol]
   Genes: SLC27A6 or FABP3 or SLC27A1 or CD36 or SLC27A3 or FABP2 or FABP1 or FABP7 or FABP5 or SLC27A4 or FABP6 or FABP4 or FABP12 or FABP9 Closed in the default model.

1537. MAR00261
   ATP [cytosol] + cis-vaccenic acid [cytosol] + H2O [cytosol] → ADP [cytosol] + cis-vaccenic acid [extracellular] + H+ [cytosol] + Pi [cytosol]
   Genes: ABCA1

1538. MAR00376
   DHA [extracellular] → DHA [cytosol]
   Genes: SLC27A6 or FABP3 or SLC27A1 or CD36 or SLC27A3 or FABP2 or FABP1 or FABP7 or FABP5 or SLC27A4 or FABP6 or FABP4 or FABP12 or FABP9 Closed in the default model.

1539. MAR00379
   ATP [cytosol] + DHA [cytosol] + H2O [cytosol] → ADP [cytosol] + DHA [extracellular] + H+ [cytosol] + Pi [cytosol]
   Genes: ABCA1